One subsystem of KBase model GCF_000014505.1, a genome-scale metabolic model of Pediococcus pentosaceus ATCC 25745: 10 reactions and 10 genes.
The model file names no subsystems; reactions are grouped by the subsystem or pathway that their identifiers have in BiGG, VMH, KEGG or MetaCyc, so a group may be only a fragment of its pathway.

reaction | equation | compartment | EC | gene rule | PMID
Succinate-semialdehyde:NADP+ oxidoreductase | H2O + NADP + 4-Oxobutanoate -> NADPH + Succinate + 2 H+ | cytosol | 1.2.1.16, 1.2.1.79 | PEPE_RS08850 | -
Succinate-semialdehyde:NAD+ oxidoreductase | H2O + NAD + 4-Oxobutanoate <-> NADH + Succinate + 2 H+ | cytosol | 1.2.1.16, 1.2.1.24 | PEPE_RS08850 | -
L-Alanine:NAD+ oxidoreductase (deaminating) | H2O + NAD + L-Alanine <-> NADH + NH3 + Pyruvate + H+ | cytosol | 1.4.1.1 | ald [PEPE_RS00810] | -
L-Aspartate:ammonia ligase (AMP-forming) | ATP + NH3 + L-Aspartate -> PPi + AMP + 2 H+ + L-Asparagine | cytosol | 6.3.1.1, 6.3.5.4 | asnA [PEPE_RS07120] | -
L-Asparagine amidohydrolase | H2O + L-Asparagine -> NH3 + L-Aspartate | cytosol | 3.5.1.1, 3.5.1.38 | PEPE_RS01485 | -
L-Aspartate:2-oxoglutarate aminotransferase | 2-Oxoglutarate + L-Aspartate <-> L-Glutamate + Oxaloacetate | cytosol | 2.6.1.1 | PEPE_RS01220 and PEPE_RS00640 | -
L-glutamine:D-fructose-6-phosphate isomerase (deaminating) | L-Glutamine + D-fructose-6-phosphate <-> L-Glutamate + D-Glucosamine phosphate | cytosol | 2.6.1.16 | glmS [PEPE_RS02360] and PEPE_RS00880 | -
L-Glutamate:ammonia ligase (ADP-forming) | ATP + NH3 + L-Glutamate -> ADP + Phosphate + L-Glutamine + H+ | cytosol | 6.3.1.2 | glnA [PEPE_RS03615] | -
L-Glutamate:NADP+ oxidoreductase (transaminating) | NADP + 2 L-Glutamate <-> NADPH + 2-Oxoglutarate + L-Glutamine + H+ | cytosol | 1.4.1.13 | PEPE_RS08870 | -
4-Aminobutanoate:2-oxoglutarate aminotransferase | L-Glutamate + 4-Oxobutanoate -> 2-Oxoglutarate + GABA | cytosol | 2.6.1.19 | - | -

Subsystem: Alanine, aspartate and glutamate metabolism